Cardiolipin Biosynthesis CL(12:0/a-13:0/15:0/i-20:0) (PW193394)

Organism: Homo sapiens
Category: Metabolic

Description:
Cardiolipin (CL) is an important component of the inner mitochondrial membrane where it constitutes about 20% of the total lipid composition. It is essential for the optimal function of numerous enzymes that are involved in mitochondrial energy metabolism (Wikipedia). Cardiolipin biosynthesis occurs mainly in the mitochondria, but there also exists an alternative synthesis route for CDP-diacylglycerol that takes place in the endoplasmic reticulum. This second route may supplement this pathway. All membrane-localized enzymes are coloured dark green in the image. First, dihydroxyacetone phosphate (or glycerone phosphate) from glycolysis is used by the cytosolic enzyme glycerol-3-phosphate dehydrogenase [NAD(+)] to synthesize sn-glycerol 3-phosphate. Second, the mitochondrial outer membrane enzyme glycerol-3-phosphate acyltransferase esterifies an acyl-group to the sn-1 position of sn-glycerol 3-phosphate to form 1-acyl-sn-glycerol 3-phosphate (lysophosphatidic acid or LPA). Third, the enzyme 1-acyl-sn-glycerol-3-phosphate acyltransferase converts LPA into phosphatidic acid (PA or 1,2-diacyl-sn-glycerol 3-phosphate) by esterifying an acyl-group to the sn-2 position of the glycerol backbone. PA is then transferred to the inner mitochondrial membrane to continue cardiolipin synthesis. Fourth, magnesium-dependent phosphatidate cytidylyltransferase catalyzes the conversion of PA into CDP-diacylglycerol. Fifth, CDP-diacylglycerol--glycerol-3-phosphate 3-phosphatidyltransferase synthesizes phosphatidylglycerophosphate (PGP). Sixth, phosphatidylglycerophosphatase and protein-tyrosine phosphatase dephosphorylates PGP to form phosphatidylglycerol (PG). Last, cardiolipin synthase catalyzes the synthesis of cardiolipin by transferring a phosphatidyl group from a second CDP-diacylglycerol to PG. It requires a divalent metal cation cofactor.

Proteins:
Glycerol-3-phosphate dehydrogenase [NAD(+)], cytoplasmic (GPD1, P21695); 1-Acyl-sn-glycerol-3-phosphate acyltransferase epsilon (AGPAT5, Q9NUQ2); Phosphatidate cytidylyltransferase 2 (CDS2, O95674); CDP-diacylglycerol--glycerol-3-phosphate 3-phosphatidyltransferase, mitochondrial (PGS1, Q32NB8); Phosphatidylglycerophosphatase and protein-tyrosine phosphatase 1 (PTPMT1, Q8WUK0); Cardiolipin synthase (CRLS1, Q9UJA2); Glycerol-3-phosphate acyltransferase

Genes in the diagram:
GPAM

Metabolites:
Anteisotridecanoyl-CoA; Coenzyme A; Cytidine monophosphate; Cytidine triphosphate; Dihydroxyacetone phosphate; Glycerol 3-phosphate; Hydrogen Ion; Lauroyl-CoA; LysoPA(12:0/0:0); NAD; NADH; PG(16:0/16:0); Phosphate; Pyrophosphate; Water

Reactions among these elements:
1. Dihydroxyacetone phosphate + NADH => Glycerol 3-phosphate + NAD; enzyme: Glycerol-3-phosphate dehydrogenase [NAD(+)], cytoplasmic (GPD1)
2. Lauroyl-CoA + Glycerol 3-phosphate => Coenzyme A + LysoPA(12:0/0:0); enzyme: Glycerol-3-phosphate acyltransferase (GPAM), glycerol-3-phosphate acyltransferase

References:
PMID 16678169, PMID 21173190, PMID 22409430, PMID 18238778